Reactions with no subsystem in an organism or community that the file does not name (part 62 of 226)
Subsystem of Universal-model-MNXref-all (YunliEricHsieh/IMIC), a genome-scale metabolic model of an organism or community that the file does not name. It holds 64337 reactions.

16756. MNXR149452_c
   O2 + 2 stercobilinogen <-> 2 L-Urobilin + 2 H2O  (cytosol)

16757. MNXR149450_c
   2 urobilinogen + O2 <-> 2 Urobilin + 2 H2O  (cytosol)

16758. MNXR146839_c
   2 D-Urobilinogen + O2 <-> 2 D-Urobilin + 2 H2O  (cytosol)

16759. MNXR144916_c
   AH2 + ubiquinone-2 <-> ubiquinol-2 + A  (cytosol)

16760. MNXR148261_c
   A + agaritine <-> 4-(hydroxymethyl)phenylhydrazine + N5-Alkylglutamine  (cytosol)

16761. MNXR115675_c
   a non-glutamylated glutamyl acceptor + agaritine <-> 4-(hydroxymethyl)phenylhydrazine + N5-Alkylglutamine  (cytosol)

16762. MNXR148262_c
   A + agaritine <-> 4-(hydroxymethyl)phenylhydrazine + gamma-L-Glutamyl-acceptor  (cytosol)

16763. MNXR175268_c
   a non-glutamylated glutamyl acceptor + agaritine <-> 4-(hydroxymethyl)phenylhydrazine + Gamma-Glutamylated-Glutamyl-acceptors  (cytosol)

16764. MNXR182942_c
   C16722 + agaritine <-> 4-(hydroxymethyl)phenylhydrazine + gamma-L-Glutamyl-acceptor  (cytosol)

16765. MNXR151404_c
   AH2 + S-sulfo-L-cysteine <-> L-alanine + A + hydrogenselenide  (cytosol)

16766. MNXR114366_c
   L-alanine + L-anticapsin + ATP <-> H(+) + bacilysin + ADP + phosphate  (cytosol)

16767. MNXR115679_c
   L-alanine + C-terminal proteinogenic amino-acid residue <-> a [peptide] with a C-terminal L-alanine + H2O  (cytosol)

16768. MNXR116843_c
   L-alanine + dihydroxyacetone phosphate <-> serinol phosphate + pyruvate  (cytosol)

16769. MNXR116844_c
   serinol phosphate + H2O <-> serinol + phosphate  (cytosol)

16770. MNXR185464_c
   2 H(+) + acetate + Dihydrorhizobitoxine <-> serinol + O-acetyl-L-homoserine  (cytosol)

16771. MNXR134353_c
   H(+) + acetate + D-cystathionine <-> L-cysteine + O-acetyl-L-homoserine  (cytosol)

16772. MNXR114818_c
   Sulfur-carrier protein + L-cysteine <-> [Sulfur-carrier protein]-Gly-Gly-L-Cys + H2O  (cytosol)

16773. MNXR114817_c
   C-terminal Gly-NH-CH(2)-C(O)S-L-Cys <-> [Sulfur-carrier protein]-Gly-Gly-L-Cys  (cytosol)

16774. MNXR115002_c
   3-methyl-2-butenal + H2O2 + L-cysteine <-> O2 + S-prenyl-L-cysteine + H2O  (cytosol)

16775. MNXR115794_c
   L,L-cystathionine + H2O <-> L-homoserine + L-cysteine  (cytosol)

16776. MNXR118497_c
   (Z)-2-aminobutenoic acid + H2O <-> L-homoserine  (cytosol)

16777. MNXR120341_c
   diphosphate + prefusarin + NADP(+) + AMP + a soluble [acyl-carrier protein] + H2O <-> a (5E,7E,9E,11E,13Z)-5,9,11,13-tetramethylpentadeca-5,7,9,11,13-pentaene-2,4-dioyl-[acp] + ATP + L-homoserine + NADPH  (cytosol)

16778. MNXR185939_c
   diphosphate + prefusarin + NADP(+) + AMP + ACP + H2O <-> a (5E,7E,9E,11E,13Z)-5,9,11,13-tetramethylpentadeca-5,7,9,11,13-pentaene-2,4-dioyl-[acp] + ATP + L-homoserine + NADPH  (cytosol)

16779. MNXR187491_c
   4 (S)-S-adenosyl-L-methionine + acetyl-CoA + 6 malonyl-CoA + 5 NADPH + ACP <-> 4 S-adenosyl-L-homocysteine + 6 CO2 + a (5E,7E,9E,11E,13Z)-5,9,11,13-tetramethylpentadeca-5,7,9,11,13-pentaene-2,4-dioyl-[acp] + 5 NADP(+) + 7 CoA + 5 H2O  (cytosol)

16780. MNXR164214_c
   H(+) + aeruginascin + S-adenosyl-L-homocysteine <-> (S)-S-adenosyl-L-methionine + psilocybin  (cytosol)

16781. MNXR162996_c
   4-Cresol + diphosphate + 5'-deoxyadenosine + L-alanine + CO2 + NADP(+) + AMP + L-methionine + 4-methyl-5-(2-phosphooxyethyl)-thiazole + 2 H2O <-> (S)-S-adenosyl-L-methionine + ATP + 1-deoxy-D-xylulose 5-phosphate + L-cysteine + NADPH + L-tyrosine  (cytosol)

16782. MNXR163038_c
   7-aminomethyl-7-deazaguanosine34 in tRNA + (S)-S-adenosyl-L-methionine <-> Epoxyqueuosine34 in tRNA + acetamide + L-methionine  (cytosol)

16783. MNXR156176_c
   Epoxyqueuosine34 in tRNA + NADP(+) + H2O <-> Quenosine34 tRNA + NADPH  (cytosol)

16784. MNXR156180_c
   Epoxyquenosine34 tRNA + NADPH <-> Quenosine34 tRNA + NADP(+) + H2O  (cytosol)

16785. MNXR117414_c
   H(+) + NADPH + 4-O-methyl-D-myo-inosose <-> NADP(+) + 5D-5-O-methyl-chiro-inositol  (cytosol)

16786. MNXR117447_c
   H(+) + benzoate + O2 + NADPH <-> NADP(+) + 1-hydroxy-6-oxocyclohex-2-ene-1-carboxylate  (cytosol)

16787. MNXR117453_c
   NADP(+) + a ketone <-> an enone + NADPH  (cytosol)

16788. MNXR117465_c
   H(+) + acrolein + NADPH <-> NADP(+) + propanal  (cytosol)

16789. MNXR117469_c
   butanal + NADP(+) <-> H(+) + (Z)-but-2-enal + NADPH  (cytosol)

16790. MNXR181078_c
   (Z)-but-2-enal + NADPH <-> butan-1-ol + NADP(+)  (cytosol)

16791. MNXR114743_c
   H(+) + NADH + butane + O2 <-> butan-1-ol + NAD(+) + H2O  (cytosol)

16792. MNXR117500_c
   acetyl-CoA + butan-1-ol <-> butyl acetate + CoA  (cytosol)

16793. MNXR129833_c
   butyl acetate + H2O <-> H(+) + acetate + butan-1-ol  (cytosol)

16794. MNXR117009_c
   acetate + a [heparan sulfate]-alpha-D-glucosamine <-> a [heparan sulfate]-N-acetyl-alpha-D-glucosamine + H2O  (cytosol)

16795. MNXR117172_c
   diphosphate + citramalate lyase, active + AMP <-> citramalate lyase, inactive + acetate + ATP  (cytosol)

16796. MNXR117621_c
   N,N'-diacetylchitobiose + H2O <-> acetate + beta-D-glucosaminyl-(1->4)-N-acetyl-D-glucosamine  (cytosol)

16797. MNXR117666_c
   2 H(+) + beta-D-glucosaminyl-(1->4)-D-glucosamine + acetate <-> N-acetyl-beta-D-glucosaminyl-(1->4)-D-glucosamine + H2O  (cytosol)

16798. MNXR117691_c
   N,N''-diacetylchitotriose + acetate <-> N,N',N''-triacetylchitotriose + H2O  (cytosol)

16799. MNXR117665_c
   N-acetyl-D-glucosamine + N,N'-diacetylchitobiose <-> N,N',N''-triacetylchitotriose + H2O  (cytosol)

16800. MNXR171331_c
   N,N',N''-triacetylchitotriose + O2 <-> H2O2 + N,N',N''-triacetylchitotriono-1,5-lactone  (cytosol)

16801. MNXR171334_c
   H(+) + N,N',N''-triacetylchitotrionate <-> N,N',N''-triacetylchitotriono-1,5-lactone + H2O  (cytosol)

16802. MNXR176467_c
   N,N',N''-triacetylchitotriose <-> Chitodextrins + H2O  (cytosol)

16803. MNXR174330_c
   CHITIN + H2O <-> Chitodextrins  (cytosol)

16804. MNXR176466_c
   N,N'-diacetylchitobiose <-> Chitodextrins + H2O  (cytosol)

16805. MNXR184126_c
   2 N,N'-diacetylchitobiose <-> Chitodextrins + H2O  (cytosol)

16806. MNXR185306_c
   N,N'-diacetylchitobiose + N,N',N''-triacetylchitotriose <-> Chitodextrins + H2O  (cytosol)

16807. MNXR185517_c
   CHITIN + H2O <-> 2 Chitodextrins  (cytosol)

16808. MNXR187085_c
   [(1->4)-beta-N-acetyl-D-glucosaminyl]n-(1->4)-2-(acetylamino)-2-deoxy-D-glucono-1,5-lactone + Chitodextrins + Acceptor + H2O <-> a reduced unknown two electron carrier + CHITIN + O2  (cytosol)

16809. MNXR115944_c
   glycolate + Acceptor <-> a reduced unknown two electron carrier + glyoxylate  (cytosol)

16810. MNXR116080_c
   NADH + Acceptor <-> a reduced unknown two electron carrier + NAD(+)  (cytosol)

16811. MNXR116102_c
   6-methoxy-3-methyl-2-all-trans-octaprenyl-1,4-benzoquinol + a reduced unknown two electron carrier + O2 <-> 3-demethylubiquinol-8 + Acceptor + H2O  (cytosol)

16812. MNXR136821_c
   3-demethylubiquinol-8 <-> O2 + 3-methyl-6-methoxy-2-all-trans-octaprenyl-1,4-benzoquinone  (cytosol)

16813. MNXR149443_c
   3-demethylubiquinol-8 + NADP(+) + H2O <-> O2 + NADPH + 3-methyl-6-methoxy-2-all-trans-octaprenyl-1,4-benzoquinone  (cytosol)

16814. MNXR151719_c
   2 6-methoxy-3-methyl-2-all-trans-octaprenyl-1,4-benzoquinol + O2 <-> 2 3-demethylubiquinol-8  (cytosol)

16815. MNXR151721_c
   3 H(+) + NADH + 3-demethylubiquinol-8 + 2 ADP + 2 phosphate <-> 6-methoxy-3-methyl-2-all-trans-octaprenyl-1,4-benzoquinol + 2 ATP + NAD(+) + 3 H2O  (cytosol)

16816. MNXR151720_c
   2 6-methoxy-3-methyl-2-all-trans-octaprenyl-1,4-benzoquinol + O2 <-> 2 2-Octaprenyl-3-methyl-5-hydroxy-6-methoxy-1,4-benzoquinol  (cytosol)

16817. MNXR151722_c
   NADH + 2 ADP + 2-Octaprenyl-3-methyl-5-hydroxy-6-methoxy-1,4-benzoquinol + 2 phosphate <-> 6-methoxy-3-methyl-2-all-trans-octaprenyl-1,4-benzoquinol + 2 ATP + NAD(+) + 3 H2O  (cytosol)

16818. MNXR160178_c
   H(+) + NADH + 6-methoxy-3-methyl-2-all-trans-octaprenyl-1,4-benzoquinol + O2 <-> 3-demethylubiquinol-8 + NAD(+) + H2O  (cytosol)

16819. MNXR160179_c
   H(+) + 6-methoxy-3-methyl-2-all-trans-octaprenyl-1,4-benzoquinol + O2 + NADPH <-> 3-demethylubiquinol-8 + NADP(+) + H2O  (cytosol)

16820. MNXR166580_c
   6-methoxy-3-methyl-2-all-trans-octaprenyl-1,4-benzoquinol + AH2 + O2 <-> 3-demethylubiquinol-8 + A + H2O  (cytosol)

16821. MNXR190208_c
   (S)-S-adenosyl-L-methionine + 3-demethylubiquinol-8 <-> H(+) + S-adenosyl-L-homocysteine + ubiquinol-8  (cytosol)

16822. MNXR164282_c
   (S)-S-adenosyl-L-methionine + an adenine in mRNA <-> S-adenosyl-L-homocysteine + an N6-methyladenine in mRNA  (cytosol)

16823. MNXR164375_c
   1,6-didemethyltoxoflavin + (S)-S-adenosyl-L-methionine <-> H(+) + S-adenosyl-L-homocysteine + 6-demethyltoxoflavin  (cytosol)

16824. MNXR164382_c
   H(+) + brassinin + S-adenosyl-L-homocysteine <-> indol-3-ylmethylcarbamodithiolate + (S)-S-adenosyl-L-methionine  (cytosol)

16825. MNXR163146_c
   Oxidized electron acceptor + 2-iminoacetate + 4-methylphenol + 5'-deoxyadenosine + L-methionine <-> Reduced electron acceptor + (S)-S-adenosyl-L-methionine + L-tyrosine  (cytosol)

16826. MNXR154154_c
   Oxidized electron acceptor + (2S)-2-acetolactate <-> Reduced electron acceptor + CO2 + diacetyl  (cytosol)

16827. MNXR155319_c
   Oxidized electron acceptor + CO + H2O <-> Reduced electron acceptor + CO2  (cytosol)

16828. MNXR155339_c
   Cobalt-factor III + Reduced electron acceptor <-> Oxidized electron acceptor + Cobalt-precorrin 3  (cytosol)

16829. MNXR158002_c
   Oxidized electron acceptor + (R)-lactate <-> Reduced electron acceptor + pyruvate  (cytosol)

16830. MNXR162958_c
   Oxidized electron acceptor + Thioredoxin <-> Reduced electron acceptor + thioredoxin disulfide  (cytosol)

16831. MNXR146314_c
   ADP + Thioredoxin <-> thioredoxin disulfide + dADP + H2O  (cytosol)

16832. MNXR146320_c
   GDP + Thioredoxin <-> dGDP + thioredoxin disulfide + H2O  (cytosol)

16833. MNXR120683_c
   GDP + dGDP <-> GTP + dGMP  (cytosol)

16834. MNXR118522_c
   UTP + 2'-deoxyguanosine <-> H(+) + UDP + dGMP  (cytosol)

16835. MNXR118565_c
   2 H(+) + dGMP + 2 phosphate <-> dGTP + 2 H2O  (cytosol)

16836. MNXR122086_c
   a guanine in DNA + 2-deoxyribose 5-triphosphate <-> dGTP + an apyrimidinic site in DNA  (cytosol)

16837. MNXR123414_c
   H(+) + GTP + formate <-> CO2 + dGTP + H2O  (cytosol)

16838. MNXR129496_c
   CO2 + dGDP + phosphoenolpyruvate <-> dGTP + oxaloacetate  (cytosol)

16839. MNXR135045_c
   diphosphate <-> dGTP  (cytosol)

16840. MNXR135995_c
   GTP + Flavodoxin reduced <-> dGTP + flavodoxin (oxidized) + H2O  (cytosol)

16841. MNXR137377_c
   GTP + thioredoxin dithiol <-> dGTP + trdox + H2O  (cytosol)

16842. MNXR137381_c
   2 H(+) + 2'-deoxyguanosine + 3 phosphate <-> dGTP + 3 H2O  (cytosol)

16843. MNXR144371_c
   GTP + (R)-dihydrolipoic acid <-> H(+) + dGTP + (R)-lipoate + H2O  (cytosol)

16844. MNXR145803_c
   H(+) + diphosphate + dGMP <-> dGTP + H2O  (cytosol)

16845. MNXR146342_c
   GTP + Thioredoxin <-> dGTP + thioredoxin disulfide + H2O  (cytosol)

16846. MNXR146343_c
   GTP + Thioredoxin <-> dGTP + Thioredoxin disulfide + H2O  (cytosol)

16847. MNXR146344_c
   GTP + Glutaredoxin (reduced) <-> dGTP + Glutaredoxin (oxidized) + H2O  (cytosol)

16848. MNXR146345_c
   GTP + Thioredoxin <-> dGTP + trdox + H2O  (cytosol)

16849. MNXR149852_c
   DNA containing guanine + 2-deoxyribose 5-triphosphate <-> dGTP + Depurinated DNA  (cytosol)

16850. MNXR149853_c
   DNA containing guanine + 2-deoxyribose 5-triphosphate <-> dGTP + Depurinated DNA  (cytosol)

16851. MNXR155774_c
   8-oxo-dGTP <-> dGTP + H2O  (cytosol)

16852. MNXR155969_c
   Deoxyribonucleic acid + diphosphate + ADP + phosphate <-> dATP + ATP + dGTP + dCTP + dTTP + H2O  (cytosol)

16853. MNXR123413_c
   CO2 + dATP + H2O <-> H(+) + ATP + formate  (cytosol)

16854. MNXR119493_c
   CO2 + a reduced factor 420 <-> formate + an oxidized factor 420  (cytosol)

16855. MNXR120421_c
   NADH + 2 CO2 + 2 a reduced ferredoxin [iron-sulfur] cluster <-> 2 an oxidized ferredoxin [iron-sulfur] cluster + 2 formate + NAD(+)  (cytosol)

16856. MNXR120111_c
   O-[S-5-hexenoylpantetheine-4'-phosphoryl]serine residue + 2 an oxidized ferredoxin [iron-sulfur] cluster + 2 H2O <-> 2 a reduced ferredoxin [iron-sulfur] cluster + O-(S-hexanoylpantetheine-4'-phosphoryl)-L-serine residue + O2  (cytosol)

16857. MNXR120154_c
   16 a reduced ferredoxin [iron-sulfur] cluster + unsaturated archaetidylglycerol <-> 16 an oxidized ferredoxin [iron-sulfur] cluster + saturated archaetidylglycerol  (cytosol)

16858. MNXR120155_c
   a 2,3-bis-O-(geranylgeranyl)-sn-glycerol 1-phospholipid + 16 a reduced ferredoxin [iron-sulfur] cluster <-> a 2,3-bis-O-phytanyl-sn-glycerol 1-phospholipid + 16 an oxidized ferredoxin [iron-sulfur] cluster  (cytosol)

16859. MNXR183878_c
   a 2,3-bis-O-(geranylgeranyl)-sn-glycerol 1-phospholipid + 16 Reduced-ferredoxins <-> a 2,3-bis-O-phytanyl-sn-glycerol 1-phospholipid + 16 Oxidized-ferredoxins  (cytosol)

16860. MNXR194262_c
   8 AH2 + a 2,3-bis-O-(geranylgeranyl)-sn-glycerol 1-phospholipid <-> a 2,3-bis-O-phytanyl-sn-glycerol 1-phospholipid + 8 A  (cytosol)

16861. MNXR151406_c
   AH2 + 3 sulfite <-> trithionate + A + 2 H2O  (cytosol)

16862. MNXR116190_c
   thiosulfate + sulfite + Acceptor <-> trithionate + a reduced unknown two electron carrier  (cytosol)

16863. MNXR122286_c
   sulfur + trithionate <-> tetrathionate  (cytosol)

16864. MNXR141006_c
   2 thiosulfate + 2 an oxidized c-type cytochrome <-> tetrathionate + 2 a reduced c-type cytochrome  (cytosol)

16865. MNXR151776_c
   2 thiosulfate + 2 Ferricytochrome c <-> tetrathionate + 2 Ferrocytochrome c  (cytosol)

16866. MNXR151777_c
   2 thiosulfate + 2 Cytochrome c3+ <-> tetrathionate + 2 Cytochrome c2+  (cytosol)

16867. MNXR173986_c
   2 thiosulfate + a quinone <-> tetrathionate + Reduced-Quinones  (cytosol)

16868. MNXR175849_c
   thiosulfate + elemental sulfur + sulfate <-> tetrathionate + H2O  (cytosol)

16869. MNXR177198_c
   2 thiosulfate + Acceptor <-> tetrathionate + a reduced unknown two electron carrier  (cytosol)

16870. MNXR177199_c
   tetrathionate <-> trithionate + elemental sulfur  (cytosol)

16871. MNXR175686_c
   thiosulfate + Acceptor <-> trithionate + a reduced unknown two electron carrier + sulfite  (cytosol)

16872. MNXR190040_c
   AH2 + 3 sulfite <-> trithionate + A + 3 H2O  (cytosol)

16873. MNXR190041_c
   AH2 + 3 sulfite <-> trithionate + A + 3 H2O  (cytosol)

16874. MNXR151440_c
   nitrite + A <-> AH2 + nitrate  (cytosol)

16875. MNXR151455_c
   AH2 + 2 ATP + hydroxylamine <-> A + 2 ADP + NH4(+) + 2 phosphate + H2O  (cytosol)

16876. MNXR151584_c
   AH2 + 4-Cholesten-7alpha,12alpha-diol-3-one <-> A + 7alpha,12alpha-Dihydroxy-5alpha-cholestan-3-one  (cytosol)

16877. MNXR151607_c
   AH2 + palmitoyl-[acyl-carrier protein] (OLD) + O2 <-> A + palmitoleoyl-[acyl-carrier protein] + H2O  (cytosol)

16878. MNXR151608_c
   AH2 + palmitoyl-[acyl-carrier protein] (OLD) + O2 <-> A + palmitoleoyl-[acyl-carrier protein] + 2 H2O  (cytosol)

16879. MNXR165599_c
   AH2 + 5-methylbarbituric acid <-> A + thymine + H2O  (cytosol)

16880. MNXR165612_c
   AH2 + 3-methyl-2-butenal + adenine <-> A + N(6)-dimethylallyladenine + H2O  (cytosol)

16881. MNXR165642_c
   AH2 + ecdysone + O2 <-> A + 20-hydroxyecdysone + H2O  (cytosol)

16882. MNXR165646_c
   [eIF5A protein]-deoxyhypusine + AH2 + O2 <-> [eIF5A protein]-hypusine + A + H2O  (cytosol)

16883. MNXR165673_c
   AH2 + alpha-cyclopiazonate <-> A + beta-cyclopiazonate  (cytosol)

16884. MNXR165679_c
   2 2-aminophenol + A + O2 <-> AH2 + 2-aminophenoxazin-3-one + 2 H2O  (cytosol)

16885. MNXR165680_c
   AH2 + an aldehyde <-> A + a primary alcohol  (cytosol)

16886. MNXR165682_c
   AH2 + 5-dehydro-D-fructose <-> A + keto-L-sorbose  (cytosol)

16887. MNXR165755_c
   AH2 + (R)-2-hydroperoxy-(9Z,12Z,15Z)-octadecatrienoate <-> (R)-2-hydroxy-(9Z,12Z,15Z)-octadecatrienoate + A + H2O  (cytosol)

16888. MNXR165764_c
   4-hydroxytryptamine + A + H2O <-> AH2 + O2 + tryptamine  (cytosol)

16889. MNXR165798_c
   AH2 + chlorate <-> chlorite + A + H2O  (cytosol)

16890. MNXR116977_c
   perchlorate + 2 a reduced unknown two electron carrier <-> chlorite + 2 Acceptor + 2 H2O  (cytosol)

16891. MNXR134589_c
   chlorite <-> O2  (cytosol)

16892. MNXR173988_c
   chlorite + Acceptor + H2O <-> chlorate + a reduced unknown two electron carrier  (cytosol)

16893. MNXR116184_c
   (R)-6-hydroxynicotine + a reduced unknown two electron carrier <-> Acceptor + (R)-nicotine + H2O  (cytosol)

16894. MNXR110220_c
   Reduced acceptor + myrtenic acid <-> Myrtenal + Acceptor + H2O  (cytosol)

16895. MNXR111011_c
   Reduced acceptor + 3-Dehydropyranoside <-> Pyranoside + Acceptor  (cytosol)

16896. MNXR111033_c
   Reduced acceptor + (24R,25R)-3alpha,7alpha,12alpha,24-tetrahydroxy-5beta-cholestan-26-oyl-CoA <-> (25R)-3alpha,7alpha,12alpha-trihydroxy-5beta-cholestan-26-oyl-CoA + Acceptor + H2O  (cytosol)

16897. MNXR173394_c
   H(+) + (25R)-3alpha,7alpha,12alpha-trihydroxy-5beta-cholestan-26-oyl-CoA + FAD <-> FADH2 + (24E)-3alpha,7alpha,12alpha-trihydroxy-5beta-cholest-24-en-26-oyl-CoA  (cytosol)

16898. MNXR148830_c
   FADH2 + (24E)-3alpha,7alpha,12alpha-trihydroxy-5beta-cholest-24-en-26-oyl-CoA <-> H(+) + FAD + 3alpha,7alpha,12alpha-Trihydroxy-5beta-cholestanoyl-CoA  (cytosol)

16899. MNXR148811_c
   diphosphate + AMP + 3alpha,7alpha,12alpha-Trihydroxy-5beta-cholestanoyl-CoA <-> ATP + CoA + (25R)-3alpha,7alpha,12alpha-trihydroxy-5beta-cholestan-26-oate  (cytosol)

16900. MNXR148810_c
   diphosphate + 3alpha,7alpha,12alpha-trihydroxy-5beta-cholestan-26-oyl-CoA + AMP <-> ATP + CoA + (25R)-3alpha,7alpha,12alpha-trihydroxy-5beta-cholestan-26-oate  (cytosol)

16901. MNXR162514_c
   2 H(+) + NADH + (25R)-3alpha,7alpha,12alpha-trihydroxy-5beta-cholestan-26-oate <-> NAD(+) + 3alpha,7alpha,12alpha-trihydroxy-5beta-cholestan-27-al + H2O  (cytosol)

16902. MNXR112980_c
   H(+) + NADH + glutathione amide disulfide <-> 2 glutathione amide + NAD(+)  (cytosol)

16903. MNXR112982_c
   2 glutathione amide + H2O2 <-> glutathione amide disulfide + 2 H2O  (cytosol)

16904. MNXR121874_c
   hydrogen sulfide + glutathione amide + Acceptor <-> glutathione amide perthiol + a reduced unknown two electron carrier  (cytosol)

16905. MNXR176924_c
   hydrogen sulfide + glutathione amide <-> glutathione amide perthiol  (cytosol)

16906. MNXR116185_c
   6-hydroxypseudooxynicotine + Acceptor + H2O <-> 2,6-dihydroxypseudooxynicotine + a reduced unknown two electron carrier  (cytosol)

16907. MNXR135577_c
   2 6-hydroxypseudooxynicotine + O2 <-> 2 2,6-dihydroxypseudooxynicotine  (cytosol)

16908. MNXR139574_c
   H(+) + 2,6-Dihydroxy-N-methylmyosmine + H2O <-> 2,6-dihydroxypseudooxynicotine  (cytosol)

16909. MNXR190330_c
   AH2 + 2,6-dihydroxypseudooxynicotine <-> 6-hydroxypseudooxynicotine + A + H2O  (cytosol)

16910. MNXR110868_c
   6-hydroxypseudooxynicotine + H2O2 <-> (R)-6-hydroxynicotine + O2 + H2O  (cytosol)

16911. MNXR139837_c
   6-hydroxy-N-methylmyosmine + H2O2 <-> (R)-6-hydroxynicotine + O2  (cytosol)

16912. MNXR173541_c
   AH2 + (R)-6-hydroxynicotine <-> A + (S)-nicotine + H2O  (cytosol)

16913. MNXR165848_c
   AH2 + 5-formyl-3-hydroxy-2-methylpyridine-4-carboxylate <-> 4-pyridoxate + A  (cytosol)

16914. MNXR107873_c
   H(+) + 4-pyridoxate <-> 4-pyridoxolactone + H2O  (cytosol)

16915. MNXR129573_c
   4-pyridoxate + phosphate <-> 4-Pyridoxic acid 5-phosphate + H2O  (cytosol)

16916. MNXR147948_c
   H(+) + NADH + 5-formyl-3-hydroxy-2-methylpyridine-4-carboxylate <-> 4-pyridoxate + NAD(+)  (cytosol)

16917. MNXR112984_c
   6 H(+) + 4 NADH + dichlorochromopyrrolate + 4 O2 <-> 2 CO2 + dichloroarcyriaflavin A + 4 NAD(+) + 6 H2O  (cytosol)

16918. MNXR112985_c
   beta-D-glucose + dichloroarcyriaflavin A <-> 4'-demethylrebeccamycin + H2O  (cytosol)

16919. MNXR116541_c
   D-glucose + dichloroarcyriaflavin A <-> 4'-demethylrebeccamycin + H2O  (cytosol)

16920. MNXR113002_c
   H(+) + NADH + pyrrole-2-carboxylate + O2 <-> 5-hydroxypyrrole-2-carboxylate + NAD(+) + H2O  (cytosol)

16921. MNXR113232_c
   H(+) + NADH + 3-(4-hydroxyphenyl)pyruvate + NH4(+) <-> L-tyrosine + NAD(+) + H2O  (cytosol)

16922. MNXR115460_c
   a tubulin + L-tyrosine <-> tyrosinated tubulin + H2O  (cytosol)

16923. MNXR118397_c
   4a-hydroxy-N10-formyltetrahydrofolate + L-tyrosine <-> O2 + L-phenylalanine + an N10-formyltetrahydrofolate  (cytosol)

16924. MNXR116385_c
   H(+) + diphosphate + a jasmonoyl-L-phenylalanine + AMP <-> ATP + a jasmonate + L-phenylalanine  (cytosol)

16925. MNXR116374_c
   1-aminocyclopropane-1-carboxylate + ATP + a jasmonate <-> H(+) + diphosphate + a jasmonoyl-1-aminocyclopropane-1 carboxylate + AMP  (cytosol)

16926. MNXR116384_c
   H(+) + diphosphate + a jasmonoyl-L-isoleucine + AMP <-> ATP + L-isoleucine + a jasmonate  (cytosol)

16927. MNXR117275_c
   CO2 + Jadomycin A + H2O <-> L-isoleucine + 3-(2-formyl-6-hydroxy-4-methylphenyl)-8-hydroxy-1,4-dioxonaphthalene-2-carboxylate  (cytosol)

16928. MNXR120290_c
   3 diphosphate + an apicidin-[acp] + 3 AMP <-> 9-N-methoxy-tryptophan + a D-pipecolyl-[acp] + L-2-amino-8-oxodecanoate + 3 ATP + L-isoleucine  (cytosol)

16929. MNXR120285_c
   3 diphosphate + an apicidin F-[acp] + 3 AMP <-> 9-N-methoxy-tryptophan + a D-pipecolyl-[acp] + L-2-aminooctanedioate + 3 ATP + L-phenylalanine  (cytosol)

16930. MNXR120289_c
   diphosphate + a D-pipecolyl-[acp] + AMP <-> ATP + L-pipecolate + a soluble [acyl-carrier protein]  (cytosol)

16931. MNXR134739_c
   L-pipecolate <-> slaframine  (cytosol)

16932. MNXR111962_c
   1-Indolizidinone <-> slaframine  (cytosol)

16933. MNXR165227_c
   H(+) + NADH + L-pipecolate + O2 <-> N-hydroxy-L-pipecolic acid + NAD(+) + H2O  (cytosol)

16934. MNXR113349_c
   H(+) + NADH + scyllo-inosose <-> scyllo-inositol + NAD(+)  (cytosol)

16935. MNXR113374_c
   H(+) + NADH + fenchone <-> (1S,2S,4R)-endo-fenchol + NAD(+)  (cytosol)

16936. MNXR147484_c
   (2E)-geranyl diphosphate + H2O <-> diphosphate + (1S,2S,4R)-endo-fenchol  (cytosol)

16937. MNXR166763_c
   H(+) + NADH + (1S,4R)-fenchone <-> (1S,2S,4R)-endo-fenchol + NAD(+)  (cytosol)

16938. MNXR166764_c
   H(+) + (1S,4R)-fenchone + NADPH <-> NADP(+) + (1S,2S,4R)-endo-fenchol  (cytosol)

16939. MNXR117470_c
   butan-2-one + NADP(+) <-> H(+) + but-3-en-2-one + NADPH  (cytosol)

16940. MNXR122401_c
   H(+) + (3R,6E)-nerolidol + O2 + NADPH <-> NADP(+) + but-3-en-2-one + (3E)-4,8-dimethylnona-1,3,7-triene + 2 H2O  (cytosol)

16941. MNXR117472_c
   pentan-3-one + NADP(+) <-> H(+) + pent-1-en-3-one + NADPH  (cytosol)

16942. MNXR117474_c
   H(+) + (E)-2-pentenal + NADPH <-> NADP(+) + (E)-pent-2-en-1-ol  (cytosol)

16943. MNXR117475_c
   (E)-hex-2-en-1-ol + NADP(+) <-> H(+) + (E)-hex--2-enal + NADPH  (cytosol)

16944. MNXR118098_c
   (E)-hex--2-enal <-> (Z)-3-hexenal  (cytosol)

16945. MNXR111453_c
   12-oxo-cis-dodec-9-enoic acid + (Z)-3-hexenal <-> H(+) + (13S)-hydroperoxy-(9Z,11E,15Z)-octadecatrienoate  (cytosol)

16946. MNXR111452_c
   (9Z,12Z,15Z)-octadecatrienoate + O2 <-> (13S)-hydroperoxy-(9Z,11E,15Z)-octadecatrienoate  (cytosol)

16947. MNXR111454_c
   H(+) + (13S)-hydroperoxy-(9Z,11E,15Z)-octadecatrienoate <-> Etherolenic acid + H2O  (cytosol)

16948. MNXR134449_c
   (9Z,13S)-12,13-epoxyoctadeca-9,11-dienoic acid + H2O <-> (13S)-hydroperoxy-(9Z,11E,15Z)-octadecatrienoate  (cytosol)

16949. MNXR139566_c
   (13S)-hydroperoxy-(9Z,11E,15Z)-octadecatrienoate <-> 12,13-epoxy-(9Z,11E,15Z)-octadecatrienoate + H2O  (cytosol)

16950. MNXR139192_c
   (10Z,15Z)-12-oxophytodienoate <-> 12,13-epoxy-(9Z,11E,15Z)-octadecatrienoate  (cytosol)

16951. MNXR163672_c
   H(+) + 12,13-epoxy-(9Z,11E,15Z)-octadecatrienoate + H2O <-> 9-Hydroxy-12-oxo-10(E),15(Z)-octadecadienoic acid  (cytosol)

16952. MNXR163673_c
   H(+) + 9-Hydroxy-12-oxo-10(E),15(Z)-octadecadienoic acid + NADPH <-> NADP(+) + 9-Hydroxy-12-oxo-15(Z)-octadecenoic acid  (cytosol)

16953. MNXR117476_c
   (3Z)-hex-3-en-1-ol + NADP(+) <-> H(+) + (Z)-3-hexenal + NADPH  (cytosol)

16954. MNXR114099_c
   H(+) + NADH + (Z)-3-hexenal <-> (3Z)-hex-3-en-1-ol + NAD(+)  (cytosol)

16955. MNXR113046_c
   acetyl-CoA + (3Z)-hex-3-en-1-ol <-> (3Z)-hex-3-en-1-yl acetate + CoA  (cytosol)

16956. MNXR179410_c
   (3Z)-hex-3-en-1-ol <-> (Z)-3-hexenal  (cytosol)

16957. MNXR181080_c
   hexan-1-ol + NADP(+) <-> (Z)-3-hexenal + NADPH  (cytosol)

16958. MNXR181081_c
   NADH + (Z)-3-hexenal <-> hexan-1-ol + NAD(+)  (cytosol)

16959. MNXR115960_c
   H(+) + NADH + hexanal <-> hexan-1-ol + NAD(+)  (cytosol)

16960. MNXR129832_c
   Hexanoyl acetate + H2O <-> hexan-1-ol + acetate  (cytosol)

16961. MNXR132995_c
   1-Chlorohexane + H2O <-> H(+) + hexan-1-ol + chloride  (cytosol)

16962. MNXR133477_c
   hexan-1-ol + NADP(+) <-> H(+) + NADPH + hexanal  (cytosol)

16963. MNXR115969_c
   H(+) + (13S)-hydroperoxy-(9Z,11E)-octadecadienoate <-> 12-oxo-cis-dodec-9-enoic acid + hexanal  (cytosol)

16964. MNXR111455_c
   12-oxo-cis-dodec-9-enoic acid <-> 12-oxo-trans-10-dodecenoic acid  (cytosol)

16965. MNXR130104_c
   H(+) + NADH + hexanoyl-CoA <-> CoA + NAD(+) + hexanal  (cytosol)

16966. MNXR133381_c
   2 H(+) + hexanoate + NADPH <-> NADP(+) + hexanal + H2O  (cytosol)

16967. MNXR117562_c
   NADP(+) + a reduced factor 420 <-> an oxidized factor 420 + NADPH  (cytosol)

16968. MNXR119057_c
   2 a reduced factor 420 + O2 <-> 2 an oxidized factor 420 + 2 H2O  (cytosol)

16969. MNXR119096_c
   a reduced factor 420 + a ketone <-> a secondary alcohol + an oxidized factor 420  (cytosol)

16970. MNXR116347_c
   a reduced unknown two electron carrier + a ketone <-> a secondary alcohol + Acceptor  (cytosol)

16971. MNXR146996_c
   NADH + a ketone <-> a secondary alcohol + NAD(+)  (cytosol)

16972. MNXR147600_c
   a secondary alcohol + O2 <-> H2O2 + a ketone  (cytosol)

16973. MNXR148230_c
   NADP(+) + a secondary alcohol <-> a ketone + NADPH  (cytosol)

16974. MNXR150542_c
   a secondary alcohol <-> an alkane  (cytosol)

16975. MNXR117002_c
   1,3,7-trimethylurate + an alkane <-> theacrine + a demethylated methyl donor  (cytosol)

16976. MNXR117003_c
   O(2),1,7,9-tetramethylurate <-> theacrine  (cytosol)

16977. MNXR176081_c
   1,3,7-trimethylurate + Methylated-methyl-acceptors <-> theacrine + a demethylated methyl donor  (cytosol)

16978. MNXR194455_c
   (S)-S-adenosyl-L-methionine + 1,3,7-trimethylurate <-> H(+) + S-adenosyl-L-homocysteine + theacrine  (cytosol)

16979. MNXR164478_c
   a soluble holo-[acyl-carrier protein] + 2 (S)-S-adenosyl-L-methionine + an acetyl-[acp] + 4 a malonyl-[acp] + 5 NADPH <-> 2 S-adenosyl-L-homocysteine + 4 CO2 + 5 NADP(+) + 5 a soluble [acyl-carrier protein] + a (3S,4R,6E,8R,9S)-3,9-dihydroxy-4,8-dimethyldec-6-enoyl-[acp] + 2 H2O  (cytosol)

16980. MNXR164497_c
   (S)-S-adenosyl-L-methionine + glutathione <-> H(+) + S-adenosyl-L-homocysteine + S-methyl glutathione  (cytosol)

16981. MNXR164532_c
   (S)-S-adenosyl-L-methionine + ajmaline <-> S-adenosyl-L-homocysteine + Nbeta-methylajmaline  (cytosol)

16982. MNXR164533_c
   (S)-S-adenosyl-L-methionine + norajmaline <-> S-adenosyl-L-homocysteine + Nbeta-methylnorajmaline  (cytosol)

16983. MNXR164689_c
   (S)-S-adenosyl-L-methionine + prostreptovaricin <-> H(+) + S-adenosyl-L-homocysteine + 3-methylprostreptovaricin  (cytosol)

16984. MNXR164691_c
   (S)-S-adenosyl-L-methionine + protostreptovaricin I <-> H(+) + S-adenosyl-L-homocysteine + protostreptovaricin II  (cytosol)

16985. MNXR164692_c
   (S)-S-adenosyl-L-methionine + protostreptovaricin III <-> H(+) + S-adenosyl-L-homocysteine + protostreptovaricin IV  (cytosol)

16986. MNXR164704_c
   H(+) + Chaxamycin A, rel- + S-adenosyl-L-homocysteine <-> (S)-S-adenosyl-L-methionine + 3-demethylchaxamycin A  (cytosol)

16987. MNXR163382_c
   (S)-S-adenosyl-L-methionine + 7-(Hydroxymethyl)bacteriochlorophyllide c + H2O <-> 5'-deoxyadenosine + L-methionine + 7-(Dihydroxymethyl)bacteriochlorophyllide c  (cytosol)

16988. MNXR163447_c
   2 (S)-S-adenosyl-L-methionine + Bacteriochlorophyllide c + H2O <-> 2 5'-deoxyadenosine + 2 L-methionine + Bacteriochlorophyllide e  (cytosol)

16989. MNXR163541_c
   (S)-S-adenosyl-L-methionine + Reduced acceptor + 5-amino-1-(5-phospho-beta-D-ribosyl)imidazole <-> 5'-deoxyadenosine + 5-hydroxybenzimidazole + formate + NH4(+) + L-methionine + Acceptor + phosphate  (cytosol)

16990. MNXR163923_c
   a 71,71-dihydroxybacteriochlorophyllide c + 5'-deoxyadenosine + L-methionine <-> (S)-S-adenosyl-L-methionine + a 7(1)-hydroxybacteriochlorophyllide c + H2O  (cytosol)

16991. MNXR163924_c
   2 (S)-S-adenosyl-L-methionine + a bacteriochlorophyllide c + H2O <-> 2 5'-deoxyadenosine + a bacteriochlorophyllide e + 2 L-methionine  (cytosol)

16992. MNXR163925_c
   (31R)-8,12-diethyl-71,71-dihydroxybacteriochlorophyllide c + 5'-deoxyadenosine + L-methionine <-> (S)-S-adenosyl-L-methionine + (31R)-8,12-diethyl-71-hydroxybacteriochlorophyllide c + H2O  (cytosol)

16993. MNXR163926_c
   2 (S)-S-adenosyl-L-methionine + (31R)-8,12-diethylbacteriochlorophyllide c + H2O <-> 2 5'-deoxyadenosine + (31R)-8,12-diethyl-71-hydroxybacteriochlorophyllide c + 2 L-methionine  (cytosol)

16994. MNXR163927_c
   12-ethyl-71,71-dihydroxy-8-isobutylbacteriochlorophyllide c + 5'-deoxyadenosine + L-methionine <-> (S)-S-adenosyl-L-methionine + 12-ethyl-71-hydroxy-8-isobutylbacteriochlorophyllide c + H2O  (cytosol)

16995. MNXR163928_c
   2 (S)-S-adenosyl-L-methionine + 12-ethyl-8-isobutylbacteriochlorophyllide c + H2O <-> 2 5'-deoxyadenosine + 12-ethyl-71-hydroxy-8-isobutylbacteriochlorophyllide c + 2 L-methionine  (cytosol)

16996. MNXR163929_c
   (31R)-8-ethyl-71,71-dihydroxy-12-methylbacteriochlorophyllide c + 5'-deoxyadenosine + L-methionine <-> (S)-S-adenosyl-L-methionine + (31R)-8-ethyl-71-12-methylbacteriochlorophyllide c + H2O  (cytosol)

16997. MNXR163930_c
   2 (S)-S-adenosyl-L-methionine + (31R)-8-ethyl-12-methylbacteriochlorophyllide c + H2O <-> 2 5'-deoxyadenosine + (31R)-8-ethyl-71-12-methylbacteriochlorophyllide c + 2 L-methionine  (cytosol)

16998. MNXR163931_c
   12-ethyl-71,71-dihydroxy-8-propylbacteriochlorophyllide c + 5'-deoxyadenosine + L-methionine <-> (S)-S-adenosyl-L-methionine + 12-ethyl-71-hydroxy-8-propylbacteriochlorophyllide c + H2O  (cytosol)

16999. MNXR163932_c
   2 (S)-S-adenosyl-L-methionine + 12-ethyl-8-propylbacteriochlorophyllide c + H2O <-> 2 5'-deoxyadenosine + 12-ethyl-71-hydroxy-8-propylbacteriochlorophyllide c + 2 L-methionine  (cytosol)

17000. MNXR163933_c
   a bacteriochlorophyllide d + 2 (S)-S-adenosyl-L-methionine + H2O <-> a bacteriochlorophyllide f + 2 5'-deoxyadenosine + 2 L-methionine  (cytosol)

17001. MNXR163936_c
   a 71,71-dihydroxybacteriochlorophyllide d <-> a bacteriochlorophyllide f + H2O  (cytosol)

17002. MNXR163934_c
   a 71-hydroxybacteriochlorophyllide d + 5'-deoxyadenosine + L-methionine <-> a bacteriochlorophyllide d + (S)-S-adenosyl-L-methionine + H2O  (cytosol)

17003. MNXR163935_c
   a 71,71-dihydroxybacteriochlorophyllide d + 5'-deoxyadenosine + L-methionine <-> a 71-hydroxybacteriochlorophyllide d + (S)-S-adenosyl-L-methionine + H2O  (cytosol)

17004. MNXR164639_c
   (S)-S-adenosyl-L-methionine + a [sulfatase]-L-cysteine + H2O <-> 5'-deoxyadenosine + hydrogen sulfide + L-3-oxoalanine residue + L-methionine  (cytosol)

17005. MNXR164640_c
   a [sulfatase] L-serine + (S)-S-adenosyl-L-methionine <-> 5'-deoxyadenosine + L-3-oxoalanine residue + L-methionine  (cytosol)

17006. MNXR166007_c
   reduced + glycyl-[formate C-acetyltransferase] + (S)-S-adenosyl-L-methionine <-> glycin-2-yl radical-[formate C-acetyltransferase] + semiquinone + 5'-deoxyadenosine + L-methionine  (cytosol)

17007. MNXR171732_c
   reduced + glycyl-[protein] + (S)-S-adenosyl-L-methionine <-> semiquinone + glycin-2-yl radical-[protein] + 5'-deoxyadenosine + L-methionine  (cytosol)

17008. MNXR166992_c
   (S)-S-adenosyl-L-methionine + AH2 + alpha-D-ribose 1-methylphosphonate 5-phosphate <-> 5'-deoxyadenosine + alpha-D-ribose 1,2-cyclic phosphate 5-phosphate + A + L-methionine + methane  (cytosol)

17009. MNXR167158_c
   N(6)-dimethylallyladenosine(37) in tRNA + [sulfur carrier]-SH + (S)-S-adenosyl-L-methionine + AH2 <-> 2-thio-N(6)-dimethylallyladenosine(37) in tRNA + [sulfur carrier]-H + 5'-deoxyadenosine + A + L-methionine  (cytosol)

17010. MNXR167257_c
   2-methylsulfanyl-N(6)-dimethylallyladenosine(37) in tRNA + S-adenosyl-L-homocysteine <-> 2-thio-N(6)-dimethylallyladenosine(37) in tRNA + (S)-S-adenosyl-L-methionine  (cytosol)

17011. MNXR164714_c
   H(+) + Chaxamycin B, rel- + S-adenosyl-L-homocysteine <-> (S)-S-adenosyl-L-methionine + 3-demethylchaxamycin B  (cytosol)

17012. MNXR164802_c
   (S)-S-adenosyl-L-methionine + protoansatrienin <-> H(+) + S-adenosyl-L-homocysteine + 3-O-methylprotoansatrienin  (cytosol)

17013. MNXR164822_c
   (S)-S-adenosyl-L-methionine + malonyl-CoA + NADPH + guanidinoacetyl-[polyketide synthase] <-> S-adenosyl-L-homocysteine + CO2 + NADP(+) + CoA + (2E)-4-guanidino-2-methyl-but-2-enoyl-[CyrB PKS] + H2O  (cytosol)

17014. MNXR164830_c
   (S)-S-adenosyl-L-methionine + a 3-acetyl-(5R,7R,8R)-5,7,8-trihydroxynon-2-enoyl-[BryA polyketide synthase] <-> S-adenosyl-L-homocysteine + a 3-methylacetyl-(5R,7R,8R)-5,7,8-trihydroxynon-2-enoyl-[BryA polyketide synthase]  (cytosol)

17015. MNXR164832_c
   a holo [BryA polyketide synthase] + 4 a holo [BryP acyl-carrier protein] + 2 S-adenosyl-L-homocysteine + 4 CO2 + 2 NADP(+) + a (5S,6E,11E,13S,15R,16R)-5,13,15,16-tetrahydroxy-11-(2-methoxy-2-oxoethylidene)-8,8-dimethyl-3,9-dioxoheptadec-6-enoyl-[BryB polyketide synthase] + H2O <-> a holo [BryB polyketide synthase] + 4 a malonyl-[BryP acyl-carrier protein] + 2 (S)-S-adenosyl-L-methionine + 2 NADPH + a (3E,5S,7R,8R)-5,7,8-trihydroxy-3-(2-methoxy-2-oxoethylidene)nonanoyl-[BryA polyketide synthase]  (cytosol)

17016. MNXR164837_c
   a holo [BryB polyketide synthase] + a holo [BryP acyl-carrier protein] + CO2 + NADP(+) + a (2E,5Z,7S,8E,13E,15S,17R,18R)-7,15,17,18-tetrahydroxy-5,13-bis(2-methoxy-2-oxoethylidene)-10,10-dimethyl-11-oxononadeca-2,8-dienoyl-[BryC PKS] + H2O <-> a holo [BryC polyketide synthase] + a malonyl-[BryP acyl-carrier protein] + NADPH + a (3E,6E,11E,13S,15R,16R)-5,13,15,16-tetrahydroxy-3,11-di(2-methoxy-2-oxoethylidene)-8,8-dimethyl-9-oxoheptadec-2,6-dienoyl-[BryB polyketide synthase]  (cytosol)

17017. MNXR164840_c
   a holo [BryC polyketide synthase] + a holo [BryP acyl-carrier protein] + CO2 + 2 NADP(+) + a 3,5,7-trihydroxy-10-[(4Z)-4-(2-methoxy-2-oxoethylidene)-6-[(1E,6E)-8-methoxy-3,3-dimethyl-4,8-dioxo-6-[(2S,4R,5R)-2,4,5-trihydroxyhexyl]octa-1,6-dien-1-yl]oxan-2-yl]-8,8-dimethyl-9-oxodecanoyl-[BryD PKS] <-> a holo [BryD polyketide synthase] + a malonyl-[BryP acyl-carrier protein] + 2 NADPH + a 5-hydroxy-8-[(4Z)-4-(2-methoxy-2-oxoethylidene)-6-[(1E,6E)-8-methoxy-3,3-dimethyl-4,8-dioxo-6-[(2S,4R,5R)-2,4,5-trihydroxyhexyl]octa-1,6-dien-1-yl]oxan-2-yl]-6,6-dimethyl-3,7-dioxooctanoyl-[BryC PKS]  (cytosol)

17018. MNXR164841_c
   a holo [BryD polyketide synthase] + bryostatin 0 <-> a 3,5,7-trihydroxy-10-[(4Z)-4-(2-methoxy-2-oxoethylidene)-6-[(1E,6E)-8-methoxy-3,3-dimethyl-4,8-dioxo-6-[(2S,4R,5R)-2,4,5-trihydroxyhexyl]octa-1,6-dien-1-yl]oxan-2-yl]-8,8-dimethyl-9-oxodecanoyl-[BryD PKS]  (cytosol)

17019. MNXR164827_c
   3 a holo [BryP acyl-carrier protein] + 3 CO2 + 2 NADP(+) + a (5R,7R,8R)-5,7,8-trihydroxy-3-oxononanoyl-[BryA polyketide synthase] <-> 3 a malonyl-[BryP acyl-carrier protein] + 2 NADPH + a D-lactyl-[BryA polyketide synthase]  (cytosol)

17020. MNXR164838_c
   a holo [BryP acyl-carrier protein] + 2 S-adenosyl-L-homocysteine + CO2 + a 4-[(4Z)-4-(2-methoxy-2-oxoethylidene)-6-[(1E,6E)-8-methoxy-3,3-dimethyl-4,8-dioxo-6-[(2S,4R,5R)-2,4,5-trihydroxyhexyl]octa-1,6-dien-1-yl]oxan-2-yl]-2,2-dimethyl-3-oxobutanoyl-[BryC PKS] <-> a malonyl-[BryP acyl-carrier protein] + 2 (S)-S-adenosyl-L-methionine + a (2E,5Z,7S,8E,13E,15S,17R,18R)-7,15,17,18-tetrahydroxy-5,13-bis(2-methoxy-2-oxoethylidene)-10,10-dimethyl-11-oxononadeca-2,8-dienoyl-[BryC PKS]  (cytosol)

17021. MNXR164839_c
   2 a holo [BryP acyl-carrier protein] + 2 CO2 + NADP(+) + a 5-hydroxy-8-[(4Z)-4-(2-methoxy-2-oxoethylidene)-6-[(1E,6E)-8-methoxy-3,3-dimethyl-4,8-dioxo-6-[(2S,4R,5R)-2,4,5-trihydroxyhexyl]octa-1,6-dien-1-yl]oxan-2-yl]-6,6-dimethyl-3,7-dioxooctanoyl-[BryC PKS] <-> 2 a malonyl-[BryP acyl-carrier protein] + NADPH + a 4-[(4Z)-4-(2-methoxy-2-oxoethylidene)-6-[(1E,6E)-8-methoxy-3,3-dimethyl-4,8-dioxo-6-[(2S,4R,5R)-2,4,5-trihydroxyhexyl]octa-1,6-dien-1-yl]oxan-2-yl]-2,2-dimethyl-3-oxobutanoyl-[BryC PKS]  (cytosol)

17022. MNXR164845_c
   a holo [BryP acyl-carrier protein] + malonyl-CoA <-> a malonyl-[BryP acyl-carrier protein] + CoA  (cytosol)

17023. MNXR164835_c
   (S)-S-adenosyl-L-methionine + a (6E,11E,13S,15R,16R)-3-acetyl-5,13,15,16-tetrahydroxy-11-(2-methoxy-2-oxoethylidene)-8,8-dimethyl-9-oxoheptadec-2,6-dienoyl-[BryB polyketide synthase] <-> S-adenosyl-L-homocysteine + a (6E,11E,13S,15R,16R)-3-methylacetyl-5,13,15,16-tetrahydroxy-11-(2-methoxy-2-oxoethylidene)-8,8-dimethyl-9-oxoheptadec-2,6-dienoyl-[BryB polyketide synthase]  (cytosol)

17024. MNXR164848_c
   3 a malonyl-[PedD acyl-carrier protein] + 2 (S)-S-adenosyl-L-methionine + 3 NADPH + a 2-{2-[(2R,5R,6R)-2-hydroxy-5,6-dimethyl-4-methylideneoxan-2-yl]acetamido}acetyl-[PedF polyketide synthase] <-> 3 a holo [PedD acyl-carrier protein] + 2 S-adenosyl-L-homocysteine + 3 CO2 + 3 NADP(+) + a (2E,5R,7S)-5,7-dihydroxy-8-{2-[(2R,5R,6R)-2-hydroxy-5,6-dimethyl-4-methylideneoxan-2-yl]acetamido}-4,4-dimethyloct-2-enoyl-[PedF polyketide synthase] + H2O  (cytosol)

17025. MNXR164846_c
   a malonyl-[PedD acyl-carrier protein] + (4R,5R)-5-hydroxy-4-methyl-3-methylidenehexanoyl-[PedI polyketide synthase] <-> a holo [PedD acyl-carrier protein] + CO2 + a 2-[(2R,5R,6R)-2-hydroxy-5,6-dimethyl-4-methylideneoxan-2-yl]acetyl-[PedI polyketide synthase]  (cytosol)

17026. MNXR164849_c
   a malonyl-[PedD acyl-carrier protein] + NADPH + a (2E,5R,7S)-5,7-dihydroxy-8-{2-[(2R,5R,6R)-2-hydroxy-5,6-dimethyl-4-methylideneoxan-2-yl]acetamido}-4,4-dimethyloct-2-enoyl-[PedF polyketide synthase] <-> a holo [PedD acyl-carrier protein] + CO2 + NADP(+) + a (3S)-3-hydroxy-4-[(4R,6S)-4-hydroxy-6-({2-[(2R,5R,6R)-2-hydroxy-5,6-dimethyl-4-methylideneoxan-2-yl]acetamido}methyl)-3,3-dimethyloxan-2-yl]butanoyl-[PedF polyketide synthase]  (cytosol)

17027. MNXR164851_c
   a malonyl-[PedD acyl-carrier protein] + CoA <-> a holo [PedD acyl-carrier protein] + malonyl-CoA  (cytosol)